Ubiquinone and other terpenoid-quinone biosynthesis in Gardnerella vaginalis
Subsystem of 2702.164 (emmamglass/bacterialvaginosis_interactions), a genome-scale metabolic model of Gardnerella vaginalis. It holds 7 reactions and 4 genes.
The model file names no subsystems; reactions are grouped by the subsystem or pathway that their identifiers have in BiGG, VMH, KEGG or MetaCyc, so a group may be only a fragment of its pathway.
The model names genes by KEGG entries, such as gvh:HMPREF9231_0993. These are probably homologs, not this organism's own genes.

- 1-4-Dihydroxy-2-naphthoate + Phytyl diphosphate => Demethylphylloquinone + CO2 + PPi + 2 H+ in the cytosol. rxn04673 (EC 2.5.1.-), encoded by gvh:HMPREF9231_0993.
- S-Adenosyl-L-methionine + Demethylphylloquinone => Vitamin K1 + S-Adenosyl-homocysteine + H+ in the cytosol. rxn04674 (EC 2.1.1.163), encoded by mbar:MSBR2_2594.
- 2-Polyprenyl-6-methoxy-1,4-benzoquinone + S-Adenosyl-L-methionine <=> 2-Polyprenyl-3-methyl-6-methoxy-1,4-benzoquinone + S-Adenosyl-homocysteine + H+ in the cytosol. R08774 (EC 2.1.1.201), encoded by mbar:MSBR2_2594.
- S-Adenosyl-L-methionine + 2dmmq7 <=> mql7 + S-Adenosyl-homocysteine + H+ in the cytosol. S-Adenosyl-L-Methione:Demethylmenaquinone Methyltransferase (EC 2.1.1.163), encoded by mbar:MSBR2_2594.
- Demethylmenaquinol + S-Adenosyl-L-methionine <=> Menaquinol + S-Adenosyl-homocysteine + H+ in the cytosol. S-adenosyl-L-methione:demethylmenaquinol methyltransferase (EC 2.1.1.163), encoded by mbar:MSBR2_2594.
- 2-Octaprenyl-6-methoxy-1,4-benzoquinone + S-Adenosyl-L-methionine => 2-Octaprenyl-3-methyl-6-methoxy-1,4-benzoquinone + S-Adenosyl-homocysteine + H+ in the cytosol. rxn03397_c (EC 2.1.1.201), encoded by mbar:MSBR2_2594.
- L-Tyrosine + 2-Oxoglutarate <=> L-Glutamate + p-hydroxyphenylpyruvate in the cytosol. Tyrosine Transaminase (EC 2.6.1.1, 2.6.1.5, 2.6.1.57), encoded by gvh:HMPREF9231_0222 or gvg:HMPREF0421_20325.